MetaCyc:sucrose degradation II (sucrose synthase) in an organism or community that the file does not name
Subsystem of Model Exported from COBRA Toolbox (emilpaulitz/PCM), a genome-scale metabolic model of an organism or community that the file does not name. It holds 8 reactions and 3 genes.

1. Phosphoglucomutase, EC 5.4.2.2
   beta-D-glucose 6-phosphate + 0.0395638 prot_G01366 -> Glucose 1-phosphate  (chloroplast)
   Genes: ATN13_5G50950
   KEGG R08639; MetaNetX MNXR145962

2. Phosphoglucomutase (reversible), EC 5.4.2.2
   Glucose 1-phosphate + 0.11664 prot_G01366 -> beta-D-glucose 6-phosphate  (chloroplast)
   Genes: ATN13_5G50950
   KEGG R08639; MetaNetX MNXR145962

3. alpha-D-glucose 1,6-phosphomutase, EC 5.4.2.2
   2 H+, proton + Glucose 1-phosphate + 0.11664 prot_G01366 -> D-Glucose 6-phosphate  (chloroplast)
   Genes: ATN13_5G50950
   KEGG R08639; MetaNetX MNXR145962

4. alpha-D-glucose 1,6-phosphomutase (reversible), EC 5.4.2.2
   D-Glucose 6-phosphate + 0.0395638 prot_G01366 -> 2 H+, proton + Glucose 1-phosphate  (chloroplast)
   Genes: ATN13_5G50950
   KEGG R08639; MetaNetX MNXR145962

5. UDPG pyrophosphorylase, EC 2.7.7.9
   Uridine triphosphate + H+, proton + Glucose 1-phosphate + 0.0365105 prot_G00713 -> Diphosphate, Pyrophosphate + UDP-Glucose  (chloroplast)
   Genes: ATN13_3G51560
   Rhea 19889, 19890; KEGG R00289; MetaNetX MNXR152166

6. UDPG pyrophosphorylase (reversible), EC 2.7.7.9
   Diphosphate, Pyrophosphate + UDP-Glucose + 0.0365105 prot_G00713 -> Uridine triphosphate + H+, proton + Glucose 1-phosphate  (chloroplast)
   Genes: ATN13_3G51560
   Rhea 19889, 19890; KEGG R00289; MetaNetX MNXR152166

7. alpha-D-Glucose 6-phosphate ketol-isomerase, EC 5.3.1.9
   alpha-D-Glucose 6-phosphate + 0.00466817 prot_G01160 -> D-Fructose 6-phosphate  (chloroplast)
   Genes: ATN13_4G31630
   Rhea 11816, 11817; KEGG R02740; MetaNetX MNXR197739

8. alpha-D-Glucose 6-phosphate ketol-isomerase (reversible), EC 5.3.1.9
   D-Fructose 6-phosphate + 0.0239154 prot_G01160 -> alpha-D-Glucose 6-phosphate  (chloroplast)
   Genes: ATN13_4G31630
   Rhea 11816, 11817; KEGG R02740; MetaNetX MNXR197739

Genes: ATN13_5G50950, ATN13_4G31630, ATN13_3G51560